A KEGG organism pathway
Organism: Pseudomonas sp. UW4 (Prokaryotes > Bacteria > other Gammaproteobacteria > Pseudomonas)
Derived from the reference map by orthology, which does not show that the pathway is active here.

Reaction sequence 1
(1) beta-D-Glucose 6-phosphate => D-Glucono-1,5-lactone 6-phosphate. beta-D-Glucose 6-phosphate + NADP+ <=> D-Glucono-1,5-lactone 6-phosphate + NADPH + H+ (R02736, EC 1.1.1.363, 1.1.1.49). Catalysed by glucose-6-phosphate 1-dehydrogenase: zwf1 (PputUW4_02479), zwf2 (PputUW4_04250). Alternatively: beta-D-Glucose 6-phosphate + NAD+ <=> D-Glucono-1,5-lactone 6-phosphate + NADH + H+ (R10907, EC 1.1.1.363). Catalysed by glucose-6-phosphate 1-dehydrogenase: zwf1, zwf2.
(2) D-Glucono-1,5-lactone 6-phosphate => 6-Phospho-D-gluconate. D-Glucono-1,5-lactone 6-phosphate + H2O <=> 6-Phospho-D-gluconate (R02035, EC 3.1.1.31). Catalysed by 6-phosphogluconolactonase: pgl (PputUW4_04249); 6-phosphogluconolactonase: PputUW4_02856.
(3) 6-Phospho-D-gluconate => D-Ribulose 5-phosphate. 6-Phospho-D-gluconate + NADP+ <=> D-Ribulose 5-phosphate + CO2 + NADPH + H+ (R01528, EC 1.1.1.44). Catalysed by 6-phosphogluconate dehydrogenase: gnd (PputUW4_02478). Alternatively: 6-Phospho-D-gluconate + NAD+ <=> D-Ribulose 5-phosphate + CO2 + NADH + H+ (R10221, EC 1.1.1.343). Catalysed by 6-phosphogluconate dehydrogenase: gnd.
(4) D-Ribulose 5-phosphate <=> D-Xylulose 5-phosphate (R01529, EC 5.1.3.1). Catalysed by ribulose-phosphate 3-epimerase: rpe (PputUW4_04923).
(5) From the product of step 3: D-Ribulose 5-phosphate <=> D-Ribose 5-phosphate. D-Ribose 5-phosphate <=> D-Ribulose 5-phosphate (R01056, EC 5.3.1.6). Catalysed by ribose 5-phosphate isomerase A: rpiA (PputUW4_05177).
(6) D-Ribose 5-phosphate + D-Xylulose 5-phosphate <=> Sedoheptulose 7-phosphate + D-Glyceraldehyde 3-phosphate. Sedoheptulose 7-phosphate + D-Glyceraldehyde 3-phosphate <=> D-Ribose 5-phosphate + D-Xylulose 5-phosphate (R01641, EC 2.2.1.1). Catalysed by transketolase: tktB (PputUW4_02103), tktA (PputUW4_02104), tkt (PputUW4_05066).
(7) Sedoheptulose 7-phosphate + D-Glyceraldehyde 3-phosphate <=> D-Erythrose 4-phosphate + D-Fructose 6-phosphate (R08575, EC 2.2.1.2). Catalysed by transaldolase: tal (PputUW4_03492).
(8) D-Erythrose 4-phosphate + D-Xylulose 5-phosphate <=> D-Fructose 6-phosphate + D-Glyceraldehyde 3-phosphate. D-Fructose 6-phosphate + D-Glyceraldehyde 3-phosphate <=> D-Erythrose 4-phosphate + D-Xylulose 5-phosphate (R01067, EC 2.2.1.1). Catalysed by transketolase: tktB, tktA, tkt.
(9) D-Fructose 6-phosphate <=> alpha-D-Glucose 6-phosphate. alpha-D-Glucose 6-phosphate <=> D-Fructose 6-phosphate (R13199, EC 5.3.1.9). Catalysed by glucose-6-phosphate isomerase: pgi (PputUW4_04634).
(10) alpha-D-Glucose 6-phosphate <=> beta-D-Glucose 6-phosphate (R02739, EC 5.3.1.9). Catalysed by glucose-6-phosphate isomerase: pgi.

Reaction sequence 2
(1) beta-D-Glucose 6-phosphate => D-Glucono-1,5-lactone 6-phosphate. Reaction R02736 (zwf1, zwf2), as in step 1 of reaction sequence 1.
(2) D-Glucono-1,5-lactone 6-phosphate => 6-Phospho-D-gluconate. Reaction R02035 (pgl, PputUW4_02856), as in step 2 of reaction sequence 1.
(3) 6-Phospho-D-gluconate => 2-Dehydro-3-deoxy-6-phospho-D-gluconate. 6-Phospho-D-gluconate <=> 2-Dehydro-3-deoxy-6-phospho-D-gluconate + H2O (R02036, EC 4.2.1.12). Catalysed by phosphogluconate dehydratase: edd (PputUW4_04262).
(4) 2-Dehydro-3-deoxy-6-phospho-D-gluconate <=> D-Glyceraldehyde 3-phosphate + Pyruvate (R05605, EC 4.1.2.14). Catalysed by 2-dehydro-3-deoxyphosphogluconate aldolase / (4S)-4-hydroxy-2-oxoglutarate aldolase: eda (PputUW4_04248).

Further reactions
* D-Fructose 1,6-bisphosphate <=> D-Glyceraldehyde 3-phosphate. D-Fructose 1,6-bisphosphate <=> Glycerone phosphate + D-Glyceraldehyde 3-phosphate (R01068, EC 4.1.2.13). Catalysed by fructose-bisphosphate aldolase, class II: fba (PputUW4_05061).
* D-Ribose 5-phosphate <=> 5-Phospho-alpha-D-ribose 1-diphosphate. ATP + D-Ribose 5-phosphate <=> AMP + 5-Phospho-alpha-D-ribose 1-diphosphate (R01049, EC 2.7.6.1). Catalysed by ribose-phosphate pyrophosphokinase: prs (PputUW4_04582).
* 6-Phospho-D-gluconate => 6-Phospho-2-dehydro-D-gluconate. 6-Phospho-D-gluconate + NAD+ <=> 6-Phospho-2-dehydro-D-gluconate + NADH + H+ (R02032, EC 1.1.1.43). Catalysed by phosphogluconate 2-dehydrogenase: PputUW4_02430.
* 6-Phospho-D-gluconate => 6-Phospho-2-dehydro-D-gluconate. 6-Phospho-D-gluconate + NADP+ <=> 6-Phospho-2-dehydro-D-gluconate + NADPH + H+ (R02034, EC 1.1.1.43). Catalysed by phosphogluconate 2-dehydrogenase: PputUW4_02430.
* D-Glyceraldehyde 3-phosphate => 3-Phospho-D-glycerate. D-Glyceraldehyde 3-phosphate + NADP+ + H2O <=> 3-Phospho-D-glycerate + NADPH + H+ (R01058, EC 1.2.1.9). Catalysed by glyceraldehyde-3-phosphate dehydrogenase (NADP+): PputUW4_02313.
* D-Fructose 1,6-bisphosphate => D-Fructose 6-phosphate. D-Fructose 1,6-bisphosphate + H2O <=> D-Fructose 6-phosphate + Orthophosphate (R00762, EC 3.1.3.11). Catalysed by fructose-1,6-bisphosphatase I: fbp (PputUW4_00292).
* alpha-D-Glucose 6-phosphate <=> beta-D-Fructose 6-phosphate (R02740, EC 5.3.1.9). Catalysed by glucose-6-phosphate isomerase: pgi.
* D-Gluconic acid => 6-Phospho-D-gluconate. ATP + D-Gluconic acid <=> ADP + 6-Phospho-D-gluconate (R01737, EC 2.7.1.12). Catalysed by gluconokinase: PputUW4_04225.
* D-Gluconic acid <=> 2-Keto-D-gluconic acid. D-Gluconic acid + NADP+ <=> 2-Keto-D-gluconic acid + NADPH + H+ (R01739, EC 1.1.1.215). Catalysed by glyoxylate/hydroxypyruvate/2-ketogluconate reductase: PputUW4_00843.
* 2-Keto-D-gluconic acid => 6-Phospho-2-dehydro-D-gluconate. ATP + 2-Keto-D-gluconic acid <=> ADP + 6-Phospho-2-dehydro-D-gluconate (R02658, EC 2.7.1.13). Catalysed by dehydrogluconokinase: kdgK (PputUW4_02432).
* D-Glycerate => 2-Phospho-D-glycerate. D-Glycerate + ATP <=> 2-Phospho-D-glycerate + ADP (R08572, EC 2.7.1.165). Catalysed by glycerate 2-kinase: PputUW4_03822.
* D-Glucono-1,5-lactone => D-Gluconic acid. D-Glucono-1,5-lactone + H2O <=> D-Gluconic acid (R01519, EC 3.1.1.17). Catalysed by gluconolactonase: PputUW4_03011.
* D-Ribose <=> D-Ribose 5-phosphate. ATP + D-Ribose <=> ADP + D-Ribose 5-phosphate (R01051, EC 2.7.1.15). Catalysed by ribokinase: rbsK (PputUW4_03398).
* alpha-D-Ribose 1-phosphate <=> D-Ribose 5-phosphate (R01057, EC 5.4.2.2). Catalysed by phosphoglucomutase: pgm (PputUW4_02541); phosphomannomutase / phosphoglucomutase: algC (PputUW4_05326).
* beta-D-Glucose <=> D-Glucono-1,5-lactone. beta-D-Glucose + NAD+ <=> D-Glucono-1,5-lactone + NADH + H+ (R01520, EC 1.1.1.47). Catalysed by glucose 1-dehydrogenase: PputUW4_01803.
* beta-D-Glucose <=> D-Glucono-1,5-lactone. beta-D-Glucose + NADP+ <=> D-Glucono-1,5-lactone + NADPH + H+ (R01521, EC 1.1.1.47). Catalysed by glucose 1-dehydrogenase: PputUW4_01803.
* 2-Amino-2-deoxy-D-gluconate => 2-Dehydro-3-deoxy-D-gluconate. 2-Amino-2-deoxy-D-gluconate <=> 2-Dehydro-3-deoxy-D-gluconate + Ammonia (R01544, EC 4.3.1.9). Catalysed by glucosaminate ammonia-lyase: trxB1 (PputUW4_00805).
* Deoxyribose <=> 2-Deoxy-D-ribose 5-phosphate. 2-Deoxy-D-ribose 5-phosphate + ADP <=> Deoxyribose + ATP (R02750, EC 2.7.1.15). Catalysed by ribokinase: rbsK.
* D-Glucose => D-Glucono-1,5-lactone. D-Glucose + Ubiquinone <=> D-Glucono-1,5-lactone + Ubiquinol (R06620, EC 1.1.5.2). Catalysed by quinoprotein glucose dehydrogenase: gdhA (PputUW4_00989).
* D-Ribose 1,5-bisphosphate => 5-Phospho-alpha-D-ribose 1-diphosphate. D-Ribose 1,5-bisphosphate + ATP <=> 5-Phospho-alpha-D-ribose 1-diphosphate + ADP (R06836, EC 2.7.4.23). Catalysed by ribose 1,5-bisphosphokinase: phnN (PputUW4_03830).

Name of this pathway: Pentose phosphate pathway - Pseudomonas sp. UW4
KEGG pathway ppuu00030
Class: Metabolism > Carbohydrate metabolism

Modules complete in this genome
* Pentose phosphate pathway (Pentose phosphate cycle) (M00004)
* PRPP biosynthesis, ribose-5P => PRPP (M00005)
* Pentose phosphate pathway, oxidative phase, glucose-6P => ribulose-5P (M00006)
* Pentose phosphate pathway, non-oxidative phase, fructose-6P => ribose-5P (M00007)
* Entner-Doudoroff pathway, glucose-6P => glyceraldehyde-3P + pyruvate (M00008)
